Pathway: Sulfur cycle - Macrococcus equipercicus
KEGG pathway mequ01320
Organism: Macrococcus equipercicus (Prokaryotes > Bacteria > Bacilli > Macrococcus)
Genes are placed on KEGG's reference pathway by orthology. The organism may not use every step.
Only part of this genome's gene assignments is listed here.
Class: Pathway map

Sulfur is one of the six most common chemical elements CHNOPS that constitute living organisms. This map shows a biogeochemical cycle of sulfur compounds and how different microorganisms are responsible for chemical transformations under different environments including atmospheric, hydrospheric and lithospheric environments. Details of chemical reactions and responsible enzymes are shown in map00920 for Sulfur metabolism. Here chemical transformations are represented by KEGG modules, including sulfur reduction from elemental sulfur to hydrogen sulfide by sulfur-reducing bacteria and archaea, sulfide oxidation from hydrogen sulfide to elemental sulfur by sulfur-oxidizing phototrophs, sulfur oxidataion from thiosulfate to sulfate by sulfur-oxidizing chemotrophs, dissimilatory sulfate reduction by sulfate-reducing bacteria and archaea, and assimilatory sulfate reduction by both prokaryotes and eukaryotes excluding animals.

Reactions
- Sulfite => Hydrogen sulfide. Hydrogen sulfide + 3 NADP+ + 3 H2O <=> Sulfite + 3 NADPH + 3 H+ (R00858, EC 1.8.1.2). Catalysed by sulfite reductase (NADPH) flavoprotein alpha-component: KFV11_09655.
- Hydrogen sulfide => L-Cysteine. O-Acetyl-L-serine + Hydrogen sulfide <=> L-Cysteine + Acetate (R00897, EC 2.5.1.47). Catalysed by cysteine synthase: cysK (KFV11_11025).

Modules complete in this genome
- Cysteine biosynthesis, serine => cysteine (M00021)
